One subsystem of Path2Models BMID000000141852, a genome-scale metabolic model of Blattabacterium sp. (Cryptocercus punctulatus) str. Cpu: 9 reactions and 5 genes.
The model assigns no subsystems; reactions are grouped by the KEGG pathway of their KEGG reaction, so a group may be only a fragment of its pathway. Arrows are two-way because the pipeline did not curate directions.

- H(+) + ATP + flavin mononucleotide ⇌ diphosphate(3-) + FAD in the intracellular. ATP:FMN adenylyltransferase (EC 2.7.7.2), encoded by BLBCPU_064. KEGG R00161.
- 3 H2O + GTP ⇌ 2 H(+) + diphosphate(3-) + formate + 2,5-diamino-4-hydroxy-6-(5-phosphonatoribosylamino)pyrimidine(3-) in the intracellular. GTP 7,8-8,9-dihydrolase (diphosphate-forming) (EC 3.5.4.25), encoded by BLBCPU_304. KEGG R00425.
- H(+) + H2O + 2,5-diamino-4-hydroxy-6-(5-phosphonatoribosylamino)pyrimidine(3-) ⇌ NH4(+) + 5-amino-6-(5-phospho-D-ribosylamino)uracil in the intracellular. 2,5-Diamino-6-hydroxy-4-(5-phosphoribosylamino)-pyrimidine 2-aminohydrolase (EC 3.5.4.26), encoded by BLBCPU_135. KEGG R03459.
- H(+) + 5-amino-6-(5-phospho-D-ribosylamino)uracil + NADPH ⇌ 5-amino-6-(5-phospho-D-ribitylamino)uracil + NADP(+) in the intracellular. 5-amino-6-(5-phosphoribitylamino)uracil:NADP+ 1'-oxidoreductase (EC 1.1.1.193), encoded by BLBCPU_135. KEGG R03458.
- H(+) + 1-deoxy-L-glycero-tetrulose 4-phosphate + formate ⇌ D-ribulose 5-phosphate(2-) in the intracellular. D-ribulose 5-phosphate formate-lyase (L-3,4-dihydroxybutan-2-one 4-phosphate-forming) (EC 4.1.99.12), encoded by BLBCPU_304. KEGG R07281.
- H(+) + flavin mononucleotide + ADP ⇌ riboflavin + ATP in the intracellular. ATP:riboflavin 5'-phosphotransferase (EC 2.7.1.26), encoded by BLBCPU_064. KEGG R00549.
- H(+) + riboflavin + 5-amino-6-(D-ribitylamino)uracil ⇌ H(+) + 2 6,7-dimethyl-8-(1-D-ribityl)lumazine in the intracellular. 6,7-Dimethyl-8-(1-D-ribityl)lumazine:6,7-dimethyl-8-(1-D-ribityl)lumazine 2,3-butanediyltransferase (EC 2.5.1.9), encoded by BLBCPU_068. KEGG R00066.
- H(+) + 6,7-dimethyl-8-(1-D-ribityl)lumazine + 2 H2O + phosphate ⇌ H(+) + 1-deoxy-L-glycero-tetrulose 4-phosphate + 5-amino-6-(D-ribitylamino)uracil in the intracellular. 5-amino-6-(D-ribitylamino)uracil butanedionetransferase (EC 2.5.1.78, 2.5.1.9), encoded by BLBCPU_516. KEGG R04457.
- H(+) + CDP + flavin mononucleotide ⇌ riboflavin + CTP(3-) in the intracellular. CTP:riboflavin 5'-phosphotransferase (EC 2.7.1.161), encoded by BLBCPU_064. KEGG R08574.

Subsystem: Riboflavin metabolism